10-trans-heptadecenoyl-CoA degradation (reductase-dependent, yeast) in Enterobacter hormaechei
Subsystem of Enterobacter-Hormaechei (paromita98/RECONSTRUCTION-OF-GENOME-SCALE-METABOLIC-MODEL), a genome-scale metabolic model of Enterobacter hormaechei. It holds 29 reactions and 4 genes.

reaction | equation | compartment | EC | gene rule | PMID
rxn00598_c0: Succinyl-CoA:acetyl-CoA C-acyltransferase | CoA + 3-Oxoadipyl-CoA -> Acetyl-CoA + Succinyl-CoA | cytosol | 2.3.1.16 | NZ_CP035385_1_2227437_2228636 or NZ_CP035385_1_3798799_3797633 | -
rxn00676_c0: acetyl-CoA:propanoyl-CoA 2-C-acetyltransferase | Acetyl-CoA + Propionyl-CoA <-> CoA + 2-Methylacetoacetyl-CoA | cytosol | 2.3.1.16 | NZ_CP035385_1_2227437_2228636 or NZ_CP035385_1_3798799_3797633 | -
rxn00874_c0: butanoyl-CoA:acetyl-CoA C-butanoyltransferase | Acetyl-CoA + Butyryl-CoA <-> CoA + 3-Oxohexanoyl-CoA | cytosol | 2.3.1.16, 2.3.1.9 | NZ_CP035385_1_2227437_2228636 or NZ_CP035385_1_3798799_3797633 | -
rxn02680_c0: Octanoyl-CoA:acetyl-CoA C-acyltransferase | Acetyl-CoA + Octanoyl-CoA <-> CoA + 3-Oxodecanoyl-CoA | cytosol | 2.3.1.16 | NZ_CP035385_1_2227437_2228636 or NZ_CP035385_1_3798799_3797633 | -
rxn02804_c0: myristoyl-CoA:acetylCoA C-myristoyltransferase | Acetyl-CoA + Myristoyl-CoA <-> CoA + 3-Oxopalmitoyl-CoA | cytosol | 2.3.1.16 | NZ_CP035385_1_2227437_2228636 or NZ_CP035385_1_3798799_3797633 | -
rxn03243_c0: Decanoyl-CoA:acetyl-CoA C-acyltransferase | Acetyl-CoA + Decanoyl-CoA <-> CoA + 3-Oxododecanoyl-CoA | cytosol | 2.3.1.16 | NZ_CP035385_1_2227437_2228636 or NZ_CP035385_1_3798799_3797633 | -
rxn03248_c0: Hexanoyl-CoA:acetyl-CoA C-acyltransferase | Acetyl-CoA + Hexanoyl-CoA <-> CoA + 3-Oxooctanoyl-CoA | cytosol | 2.3.1.16 | NZ_CP035385_1_2227437_2228636 or NZ_CP035385_1_3798799_3797633 | -
rxn03796_c0: rxn03796 | CoA + Benzoyl acetyl-CoA <-> H+ + Acetyl-CoA + Benzoyl-CoA | cytosol | 2.3.1.16 | NZ_CP035385_1_2227437_2228636 or NZ_CP035385_1_3798799_3797633 | -
rxn05831_c0: Acyl-CoA:acetyl-CoA C-acyltransferase | Acetyl-CoA + Acyl-CoA <-> CoA + 3-Oxoacyl-CoA | cytosol | 2.3.1.16 | NZ_CP035385_1_2227437_2228636 or NZ_CP035385_1_3798799_3797633 | -
rxn06510_c0: Lauroyl-CoA:acetyl-CoA C-acyltransferase | Acetyl-CoA + Lauroyl-CoA <-> CoA + 3-Oxotetradecanoyl-CoA | cytosol | 2.3.1.16 | NZ_CP035385_1_2227437_2228636 or NZ_CP035385_1_3798799_3797633 | -
rxn07681_c0: rxn07681 | Acetyl-CoA + OPC6-CoA <-> CoA + 3-Oxo-OPC8-CoA | cytosol | 2.3.1.16 | NZ_CP035385_1_2227437_2228636 or NZ_CP035385_1_3798799_3797633 | -
rxn07685_c0: rxn07685 | Acetyl-CoA + OPC4-CoA <-> CoA + 3-Oxo-OPC6-CoA | cytosol | 2.3.1.16 | NZ_CP035385_1_2227437_2228636 or NZ_CP035385_1_3798799_3797633 | -
rxn07689_c0: rxn07689 | Acetyl-CoA + (+)-7-Isojasmonic acid CoA <-> CoA + 3-Oxo-OPC4-CoA | cytosol | 2.3.1.16 | NZ_CP035385_1_2227437_2228636 or NZ_CP035385_1_3798799_3797633 | -
rxn07727_c0: rxn07727 | Acetyl-CoA + (4Z,7Z,10Z,13Z,16Z,19Z)-Docosahexaenoyl-CoA <-> CoA + (6Z,9Z,12Z,15Z,18Z,21Z)-3-Oxotetracosahexa-6,9,12,15,18,21-enoyl-CoA | cytosol | 2.3.1.16 | NZ_CP035385_1_2227437_2228636 or NZ_CP035385_1_3798799_3797633 | -
rxn07743_c0: rxn07743 | Acetyl-CoA + (4Z,7Z,10Z,13Z,16Z)-Docosapentaenoyl-CoA <-> CoA + (6Z,9Z,12Z,15Z,18Z)-3-Oxotetracosapenta-6,9,12,15,18-enoyl-CoA | cytosol | 2.3.1.16 | NZ_CP035385_1_2227437_2228636 or NZ_CP035385_1_3798799_3797633 | -
rxn07880_c0: 7-methyl-3-oxo-6-octenoyl-CoA:acetyl-CoA C-acyltransferase | CoA + 7-Methyl-3-oxo-6-octenoyl-CoA <-> Acetyl-CoA + 5-Methylhex-4-enoyl-CoA | cytosol | 2.3.1.16 | NZ_CP035385_1_2227437_2228636 or NZ_CP035385_1_3798799_3797633 | -
rxn07884_c0: 3-methylcrotonyl-CoA:acetyl-CoA C-acyltransferase | CoA + 5-Methyl-3-oxo-4-hexenoyl-CoA <-> H+ + Acetyl-CoA + Dimethylacryloyl-CoA | cytosol | 2.3.1.16 | NZ_CP035385_1_2227437_2228636 or NZ_CP035385_1_3798799_3797633 | -
rxn02869_c0: 3-cis-Dodecenoyl-CoA delta3-cis-delta2-trans-isomerase | (3Z)-Dodecenoyl-CoA <-> H+ + (2E)-Dodecenoyl-CoA | cytosol | 5.3.3.8 | NZ_CP035385_1_3338516_3336381 or NZ_CP035385_1_4609742_4611928 | -
rxn03254_c0: cis,cis-3,6-Dodecadienoyl-CoA delta3-cis-delta2-trans-isomerase | cis,cis-3,6-Dodecadienoyl-CoA <-> trans,cis-Lauro-2,6-dienoyl-CoA | cytosol | 5.3.3.8 | NZ_CP035385_1_3338516_3336381 or NZ_CP035385_1_4609742_4611928 | -
rxn03288_c0: acetyl-CoA C-acyltransferase, putative / 3-ketoacyl-CoA thiolase, putative | CoA + 3alpha,7alpha-Dihydroxy-5beta-24-oxocholestanoyl-CoA -> Propionyl-CoA + Chenodeoxyglycocholoyl-CoA | cytosol | 2.3.1.16 | NZ_CP035385_1_2227437_2228636 or NZ_CP035385_1_3798799_3797633 | -
rxn08706_c0: hexadecenoyl-coa cis-trans isomerization | Hexadecenoyl-CoA -> H+ + (2E)-Hexadecenoyl-CoA | cytosol | 5.3.3.8 | NZ_CP035385_1_3338516_3336381 or NZ_CP035385_1_4609742_4611928 | -
rxn08767_c0: 3-ketoacyl-CoA thiolase | CoA + 3-Oxostearoyl-CoA -> H+ + Acetyl-CoA + Palmitoyl-CoA | cytosol | 2.3.1.16 | NZ_CP035385_1_2227437_2228636 or NZ_CP035385_1_3798799_3797633 | -
rxn09476_c0: acyl-CoA oxidase (hexadecanoyl-CoA), peroxisomal | O2 + Palmitoyl-CoA -> H2O2 + (2E)-Hexadecenoyl-CoA | cytosol | 1.3.3.6 | - | -
rxn09038_c0: Octadecenoyl-coa cis-trans isomerization | Octadecenoyl-CoA -> (2E)-Octadecenoyl-CoA | cytosol | 5.3.3.8 | NZ_CP035385_1_3338516_3336381 or NZ_CP035385_1_4609742_4611928 | -
rxn09288_c0: tetradecenoyl-coa cis-trans isomerization | Tetradecenoyl-CoA -> H+ + (2E)-Tetradecenoyl-CoA | cytosol | 5.3.3.8 | NZ_CP035385_1_3338516_3336381 or NZ_CP035385_1_4609742_4611928 | -
rxn09475_c0: acyl-CoA oxidase (octadecanoyl-CoA), peroxisomal | H+ + O2 + strcoa -> H2O2 + (2E)-Octadecenoyl-CoA | cytosol | 1.3.3.6 | - | -
rxn09477_c0: acyl-CoA oxidase | O2 + Myristoyl-CoA -> H2O2 + (2E)-Tetradecenoyl-CoA | cytosol | 1.3.3.6 | - | -
rxn09478_c0: acyl-CoA oxidase (dodecanoyl-CoA), peroxisomal | O2 + Lauroyl-CoA -> H2O2 + (2E)-Dodecenoyl-CoA | cytosol | 1.3.3.6 | - | -
rxn09479_c0: acyl-CoA oxidase (decanoyl-CoA), peroxisomal | O2 + Decanoyl-CoA -> H2O2 + (2E)-Decenoyl-CoA | cytosol | 1.3.3.6 | - | -

Genes: NZ_CP035385_1_2227437_2228636, NZ_CP035385_1_3798799_3797633, NZ_CP035385_1_3338516_3336381, NZ_CP035385_1_4609742_4611928